One subsystem of ECOR50_model (tsuruubi/ECORMA), a genome-scale metabolic model of an organism or community that the file does not name: 5 reactions and 4 genes.
The model file names no subsystems; reactions are grouped by the subsystem or pathway that their identifiers have in BiGG, VMH, KEGG or MetaCyc, so a group may be only a fragment of its pathway.

1. AAAN
   Acetaldehyde + Acetyl-CoA + H+ + NADH ⇌ S-acetoin + CoA + NAD+  (cytosol)

2. ACTD_1
   Diacetyl + NADH + H+ → R Acetoin + NAD+  (cytosol)
   Genes: ECOR50_cds_3661

3. R R  butanediol dehydrogenase, EC 1.1.1.4
   R R 2 3 Butanediol + NAD+ ⇌ R Acetoin + H+ + NADH  (cytosol)
   Genes: ECOR50_cds_0175

4. HCO3 equilibration reaction, EC 4.2.1.1
   CO2 + H2O ⇌ H+ + Bicarbonate  (cytosol)
   Genes: ECOR50_cds_0707 or ECOR50_cds_1783 (can also be spontaneous)

5. SAOR
   Diacetyl + NADH + H+ → S-acetoin + NAD+  (cytosol)
   Genes: ECOR50_cds_3661

Genes: ECOR50_cds_3661, ECOR50_cds_0175, ECOR50_cds_0707, ECOR50_cds_1783

Subsystem: Butanoate metabolism